TRUNC_100 (petemeng/metagenomics-best-practices): long chain fatty acid ester synthesis (engineered)
Organism: an organism or community that the file does not name
36 reactions and 5 genes.

reaction | equation | compartment | EC | gene rule | PMID
rxn00011_c0: pyruvate:thiamin diphosphate acetaldehydetransferase (decarboxylating) | Pyruvate + H+ + TPP → CO2 + 2-Hydroxyethyl-ThPP | cytosol | 2.2.1.6 | TRUNC_100__k141_10972_20 and TRUNC_100__k141_10972_21 | -
rxn00873_c0: Butanoate:CoA ligase (AMP-forming) | ATP + CoA + Butyrate → H+ + AMP + PPi + Butyryl-CoA | cytosol | 6.2.1.2, 6.2.1.3 | TRUNC_100__k141_30242_2 or TRUNC_100__k141_31794_20 | -
rxn00947_c0: Palmitate:CoA ligase (AMP-forming) | ATP + CoA + Palmitate → H+ + AMP + PPi + Palmitoyl-CoA | cytosol | 6.2.1.2, 6.2.1.3 | TRUNC_100__k141_30242_2 or TRUNC_100__k141_31794_20 | -
rxn05247_c0: FACOAL140(ISO) | ATP + CoA + fa1 → AMP + PPi + fa1coa | cytosol | 6.2.1.2, 6.2.1.3 | TRUNC_100__k141_30242_2 or TRUNC_100__k141_31794_20 | -
rxn05248_c0: FACOAL150(anteiso) | ATP + CoA + fa4 → AMP + PPi + fa4coa | cytosol | 6.2.1.2, 6.2.1.3 | TRUNC_100__k141_30242_2 or TRUNC_100__k141_31794_20 | -
rxn05249_c0: FACOAL150(ISO) | ATP + CoA + fa3 → AMP + PPi + fa3coa | cytosol | 6.2.1.2, 6.2.1.3 | TRUNC_100__k141_30242_2 or TRUNC_100__k141_31794_20 | -
rxn05250_c0: FACOAL160(ISO) | ATP + CoA + fa6 → AMP + PPi + fa6coa | cytosol | 6.2.1.2, 6.2.1.3 | TRUNC_100__k141_30242_2 or TRUNC_100__k141_31794_20 | -
rxn05251_c0: FACOAL170(anteiso) | ATP + CoA + fa12 → AMP + PPi + fa12coa | cytosol | 6.2.1.2, 6.2.1.3 | TRUNC_100__k141_30242_2 or TRUNC_100__k141_31794_20 | -
rxn05252_c0: FACOAL170(ISO) | ATP + CoA + fa11 → AMP + PPi + fa11coa | cytosol | 6.2.1.2, 6.2.1.3 | TRUNC_100__k141_30242_2 or TRUNC_100__k141_31794_20 | -
rxn05736_c0: acyl-coenzyme A ligase | ATP + CoA + Myristic acid → H+ + AMP + PPi + Myristoyl-CoA | cytosol | 6.2.1.2, 6.2.1.3 | TRUNC_100__k141_30242_2 or TRUNC_100__k141_31794_20 | -
rxn08448_c0: fatty-acid-CoA ligase (decanoate transport via vectoral Co-A coupling) | ATP [cytosol] + CoA [cytosol] + H+ [extracellular space] + Decanoate [extracellular space] → 2 H+ [cytosol] + AMP [cytosol] + PPi [cytosol] + Decanoyl-CoA [cytosol] | several | 6.2.1.2, 6.2.1.3 | TRUNC_100__k141_30242_2 or TRUNC_100__k141_31794_20 | -
rxn08449_c0: fatty-acid-CoA ligase (dodecanoate transport via vectoral Co-A coupling) | ATP [cytosol] + CoA [cytosol] + H+ [extracellular space] + ddca [extracellular space] → 2 H+ [cytosol] + AMP [cytosol] + PPi [cytosol] + Lauroyl-CoA [cytosol] | several | 6.2.1.2, 6.2.1.3 | TRUNC_100__k141_30242_2 or TRUNC_100__k141_31794_20 | -
rxn08450_c0: fatty-acid-CoA ligase (tetradecanoate transport via vectoral Co-A coupling) | ATP [cytosol] + CoA [cytosol] + H+ [extracellular space] + Myristic acid [extracellular space] → 2 H+ [cytosol] + AMP [cytosol] + PPi [cytosol] + Myristoyl-CoA [cytosol] | several | 6.2.1.2, 6.2.1.3 | TRUNC_100__k141_30242_2 or TRUNC_100__k141_31794_20 | -
rxn08451_c0: fatty-acid-CoA ligase (tetradecenoate transport via vectoral Co-A coupling) | ATP [cytosol] + CoA [cytosol] + H+ [extracellular space] + tetradecenoate [extracellular space] → H+ [cytosol] + AMP [cytosol] + PPi [cytosol] + Tetradecenoyl-CoA [cytosol] | several | 6.2.1.2, 6.2.1.3 | TRUNC_100__k141_30242_2 or TRUNC_100__k141_31794_20 | -
rxn08452_c0: fatty-acid-CoA ligase (hexadecanoate transport via vectoral Co-A coupling) | ATP [cytosol] + CoA [cytosol] + H+ [extracellular space] + Palmitate [extracellular space] → 2 H+ [cytosol] + AMP [cytosol] + PPi [cytosol] + Palmitoyl-CoA [cytosol] | several | 6.2.1.2, 6.2.1.3 | TRUNC_100__k141_30242_2 or TRUNC_100__k141_31794_20 | -
rxn08453_c0: fatty-acid-CoA ligase (hexadecenoate transport via vectoral Co-A coupling) | ATP [cytosol] + CoA [cytosol] + H+ [extracellular space] + hexadecenoate [extracellular space] → H+ [cytosol] + AMP [cytosol] + PPi [cytosol] + Hexadecenoyl-CoA [cytosol] | several | 6.2.1.2, 6.2.1.3 | TRUNC_100__k141_30242_2 or TRUNC_100__k141_31794_20 | -
rxn08454_c0: fatty-acid-CoA ligase (octadecanoate transport via vectoral Co-A coupling) | ATP [cytosol] + CoA [cytosol] + H+ [extracellular space] + ocdca [extracellular space] → 2 H+ [cytosol] + AMP [cytosol] + PPi [cytosol] + strcoa [cytosol] | several | 6.2.1.2, 6.2.1.3 | TRUNC_100__k141_30242_2 or TRUNC_100__k141_31794_20 | -
rxn08455_c0: fatty-acid-CoA ligase (octadecenoate transport via vectoral Co-A coupling) | ATP [cytosol] + CoA [cytosol] + H+ [extracellular space] + octadecenoate [extracellular space] → H+ [cytosol] + AMP [cytosol] + PPi [cytosol] + Octadecenoyl-CoA [cytosol] | several | 6.2.1.2, 6.2.1.3 | TRUNC_100__k141_30242_2 or TRUNC_100__k141_31794_20 | -
rxn08456_c0: fatty-acid-CoA ligase (hexanoate transport via vectoral Co-A coupling) | ATP [cytosol] + CoA [cytosol] + H+ [extracellular space] + Hexanoate [extracellular space] → 2 H+ [cytosol] + AMP [cytosol] + PPi [cytosol] + Hexanoyl-CoA [cytosol] | several | 6.2.1.2, 6.2.1.3 | TRUNC_100__k141_30242_2 or TRUNC_100__k141_31794_20 | -
rxn08457_c0: fatty-acid-CoA ligase (octanoate transport via vectoral Co-A coupling) | ATP [cytosol] + CoA [cytosol] + H+ [extracellular space] + octanoate [extracellular space] → 2 H+ [cytosol] + AMP [cytosol] + PPi [cytosol] + Octanoyl-CoA [cytosol] | several | 6.2.1.2, 6.2.1.3 | TRUNC_100__k141_30242_2 or TRUNC_100__k141_31794_20 | -
rxn09444_c0: octanoyl-CoA ligase | ATP + CoA + octanoate → H+ + AMP + PPi + Octanoyl-CoA | cytosol | 6.2.1.2, 6.2.1.3 | TRUNC_100__k141_30242_2 or TRUNC_100__k141_31794_20 | -
rxn09447_c0: fatty-acid--CoA ligase (octadecynoate) | ATP + CoA + octadecynoate → AMP + PPi + Octadecynoyl-CoA | cytosol | 6.2.1.2, 6.2.1.3 | TRUNC_100__k141_30242_2 or TRUNC_100__k141_31794_20 | -
rxn09449_c0: acyl-coenzyme A ligase | ATP + CoA + ocdca → H+ + AMP + PPi + strcoa | cytosol | 6.2.1.2, 6.2.1.3 | TRUNC_100__k141_30242_2 or TRUNC_100__k141_31794_20 | -
rxn09452_c0: acyl-coenzyme A ligase | ATP + CoA + ddca → H+ + AMP + PPi + Lauroyl-CoA | cytosol | 6.2.1.2, 6.2.1.3 | TRUNC_100__k141_30242_2 or TRUNC_100__k141_31794_20 | -
rxn09453_c0: fatty-acid--CoA ligase (decanoate), peroxisomal | ATP + CoA + Decanoate → H+ + AMP + PPi + Decanoyl-CoA | cytosol | 6.2.1.2, 6.2.1.3 | TRUNC_100__k141_30242_2 or TRUNC_100__k141_31794_20 | -
rxn10019_c0: fatty-acid--CoA ligase (Iso-C16:1) | ATP + CoA + Fatty acid (Iso-C16:1) ⇌ H+ + AMP + PPi + Iso-C16:1 CoA | cytosol | 6.2.1.2, 6.2.1.3 | TRUNC_100__k141_30242_2 or TRUNC_100__k141_31794_20 | -
rxn10020_c0: fatty-acid--CoA ligase (anteiso-C17:1) | ATP + CoA + Fatty acid (Anteiso-C17:1) ⇌ H+ + AMP + PPi + Anteiso-C17:1 CoA | cytosol | 6.2.1.2, 6.2.1.3 | TRUNC_100__k141_30242_2 or TRUNC_100__k141_31794_20 | -
rxn10021_c0: fatty-acid--CoA ligase (Iso-C17:1) | ATP + CoA + Fatty acid (Iso-C17:1) ⇌ H+ + AMP + PPi + Iso-C17:1 CoA | cytosol | 6.2.1.2, 6.2.1.3 | TRUNC_100__k141_30242_2 or TRUNC_100__k141_31794_20 | -
rxn10404_c0: fatty-acid--CoA ligase (Iso-C14:0) | ATP + CoA + fa1 → AMP + PPi + Iso-C14:0 CoA | cytosol | 6.2.1.2, 6.2.1.3 | TRUNC_100__k141_30242_2 or TRUNC_100__k141_31794_20 | -
rxn10405_c0: fatty-acid--CoA ligase (anteiso-C15:0) | ATP + CoA + fa4 → AMP + PPi + Anteiso-C15:0 CoA | cytosol | 6.2.1.2, 6.2.1.3 | TRUNC_100__k141_30242_2 or TRUNC_100__k141_31794_20 | -
rxn10406_c0: fatty-acid--CoA ligase (Iso-C15:0) | ATP + CoA + fa3 → AMP + PPi + Iso-C15:0 CoA | cytosol | 6.2.1.2, 6.2.1.3 | TRUNC_100__k141_30242_2 or TRUNC_100__k141_31794_20 | -
rxn10407_c0: fatty-acid--CoA ligase (Iso-C16:0) | ATP + CoA + fa6 → AMP + PPi + Iso-C16:0 CoA | cytosol | 6.2.1.2, 6.2.1.3 | TRUNC_100__k141_30242_2 or TRUNC_100__k141_31794_20 | -
rxn10409_c0: fatty-acid--CoA ligase (Iso-C17:0) | ATP + CoA + fa11 → AMP + PPi + Iso-C17:0 CoA | cytosol | 6.2.1.2, 6.2.1.3 | TRUNC_100__k141_30242_2 or TRUNC_100__k141_31794_20 | -
rxn12282_c0: acyl coa transferase (c18:1(c9)) | ATP + CoA + Oleate → H+ + AMP + PPi + cis-octadec-9-enoyl-coa | cytosol | 6.2.1.2, 6.2.1.3 | TRUNC_100__k141_30242_2 or TRUNC_100__k141_31794_20 | -
rxn13209_c0: 4-Methyl-2-oxopentanoate decarboxylase | H+ + 4MOP → CO2 + 3-Methylbutanal | cytosol | 4.1.1.72 | - | -
rxn16323_c0: ethanol:quinone oxidoreductase | Ethanol + Q → Acetaldehyde + QH2 | cytosol | 1.1.5.5 | TRUNC_100__k141_2431_20 | -